De Novo Triacylglycerol Biosynthesis TG(18:1(9Z)/22:5(4Z,7Z,10Z,13Z,16Z)/18:1(9Z)) (SMP0155188)

Organism: Bos taurus
Category: Metabolite Pathway / Metabolic
Propagated by homology from SMP0022447

Summary
A triglyceride (TG, triacylglycerol, TAG, or triacylglyceride) is an ester derived from glycerol and three fatty acids. Triglycerides are the main constituents of body fat in humans and other animals, as well as vegetable fat. They are also present in the blood to enable the bidirectional transference of adipose fat and blood glucose from the liver, and are a major component of human skin oils. (Wikipedia) De novo biosynthesis of triglycerides is also known as the phosphatidic acid pathway, and it is mainly associated with the liver and adipose tissue. All membrane-localized enzymes are coloured dark green in the image. First, dihydroxyacetone phosphate (or glycerone phosphate) from glycolysis is used by the cytosolic enzyme glycerol-3-phosphate dehydrogenase [NAD(+)] to synthesize sn-glycerol 3-phosphate. Second, the mitochondrial outer membrane enzyme glycerol-3-phosphate acyltransferase esterifies an acyl-group to the sn-1 position of sn-glycerol 3-phosphate to form 1-acyl-sn-glycerol 3-phosphate (lysophosphatidic acid or LPA). The next three steps are localized to the endoplasmic reticulum membrane. The enzyme 1-acyl-sn-glycerol-3-phosphate acyltransferase converts LPA into phosphatidic acid (1,2-diacyl-sn-glycerol 3-phosphate) by esterifying an acyl-group to the sn-2 position of the glycerol backbone. Next, magnesium-dependent phosphatidate phosphatase catalyzes the conversion of phosphatidic acid into diacylglycerol. Last, the enzyme diacylglycerol O-acyltransferase synthesizes triacylglycerol from diacylglycerol and a fatty acyl-CoA.

References
PMID 16305752, PMID 16276094, PMID 11860120, PMID 19393038, PMID 11827942, PMID 12077321